One subsystem of wProt1 (hongzhonglu/digital_cell_course), a genome-scale metabolic model of Saccharomyces cerevisiae S288C: 42 reactions and 15 genes.
The model file names no subsystems; reactions are grouped by the subsystem or pathway that their identifiers have in BiGG, VMH, KEGG or MetaCyc, so a group may be only a fragment of its pathway.

1. cis-prenyltransferase step 01 (arm)
   farnesyl diphosphate + isopentenyl diphosphate → pmet_r_0281  (lipid particle)
   Genes: RER2 or SRT1

2. cis-prenyltransferase step 02 (arm)
   geranylgeranyl diphosphate + isopentenyl diphosphate → pmet_r_0282  (lipid particle)
   Genes: RER2 or SRT1

3. cis-prenyltransferase step 03 (arm)
   isopentenyl diphosphate + pentaprenyl diphosphate → pmet_r_0283  (lipid particle)
   Genes: RER2 or SRT1

4. cis-prenyltransferase step 04 (arm)
   hexaprenyl diphosphate + isopentenyl diphosphate → pmet_r_0284  (lipid particle)
   Genes: RER2 or SRT1

5. cis-prenyltransferase step 05 (arm)
   heptaprenyl diphosphate + isopentenyl diphosphate → pmet_r_0285  (lipid particle)
   Genes: RER2 or SRT1

6. cis-prenyltransferase step 06 (arm)
   isopentenyl diphosphate + octaprenyl diphosphate → pmet_r_0286  (lipid particle)
   Genes: RER2 or SRT1

7. cis-prenyltransferase step 07 (arm)
   isopentenyl diphosphate + nonaprenyl diphosphate → pmet_r_0287  (lipid particle)
   Genes: RER2 or SRT1

8. cis-prenyltransferase step 08 (arm)
   decaprenyl diphosphate + isopentenyl diphosphate → pmet_r_0288  (lipid particle)
   Genes: RER2 or SRT1

9. cis-prenyltransferase step 09 (arm)
   isopentenyl diphosphate + undecaprenyl diphosphate → pmet_r_0289  (lipid particle)
   Genes: RER2 or SRT1

10. cis-prenyltransferase step 10 (arm)
   dodecaprenyl diphosphate + isopentenyl diphosphate → pmet_r_0290  (lipid particle)
   Genes: RER2 or SRT1

11. cis-prenyltransferase step 11 (arm)
   isopentenyl diphosphate + tridecaprenyl diphosphate → pmet_r_0291  (lipid particle)
   Genes: RER2 or SRT1

12. cis-prenyltransferase step 12 (arm)
   isopentenyl diphosphate + tetradecaprenyl diphosphate → pmet_r_0292  (lipid particle)
   Genes: RER2 or SRT1

13. cis-prenyltransferase step 13 (arm)
   isopentenyl diphosphate + pentadecaprenyl diphosphate → pmet_r_0293  (lipid particle)
   Genes: RER2 or SRT1

14. cis-prenyltransferase step 14 (arm)
   hexadecaprenyl diphosphate + isopentenyl diphosphate → pmet_r_0294  (lipid particle)
   Genes: RER2 or SRT1

15. cis-prenyltransferase step 15 (arm)
   heptadecaprenyl diphosphate + isopentenyl diphosphate → pmet_r_0295  (lipid particle)
   Genes: RER2 or SRT1

16. cis-prenyltransferase step 16 (arm)
   isopentenyl diphosphate + octadecaprenyl diphosphate → pmet_r_0296  (lipid particle)
   Genes: RER2 or SRT1

17. cis-prenyltransferase step 17 (arm)
   isopentenyl diphosphate + nonadecaprenyl diphosphate → pmet_r_0297  (lipid particle)
   Genes: RER2 or SRT1

18. cis-prenyltransferase step 18 (arm)
   icosaprenyl diphosphate + isopentenyl diphosphate → pmet_r_0298  (lipid particle)
   Genes: RER2 or SRT1

19. cis-prenyltransferase step 19 (arm)
   henicosaprenyl diphosphate + isopentenyl diphosphate → pmet_r_0299  (lipid particle)
   Genes: RER2 or SRT1

20. mevalonate kinase (atp) (No1)
   (R)-mevalonate + ATP + 1.26839e-05 prot_P07277 → (R)-5-phosphomevalonic acid + ADP + H+  (cytoplasm)
   Genes: ERG12

21. phosphomevalonate kinase (No1)
   (R)-5-phosphomevalonic acid + ATP + 2.72331e-05 prot_P24521 → (R)-5-diphosphomevalonic acid + ADP  (cytoplasm)
   Genes: ERG8

22. mevalonate pyrophoshate decarboxylase (No1)
   (R)-5-diphosphomevalonic acid + ATP + 5.66893e-05 prot_P32377 → ADP + CO2 + isopentenyl diphosphate + phosphate  (cytoplasm)
   Genes: MVD1

23. dimethylallyltranstransferase (No1)
   isopentenyl diphosphate + prenyl diphosphate(3-) + 0.000252525 prot_P08524 → diphosphate + geranyl diphosphate  (cytoplasm)
   Genes: ERG20

24. geranyltranstransferase (No1)
   geranyl diphosphate + isopentenyl diphosphate + 0.000252525 prot_P08524 → farnesyl diphosphate + diphosphate  (cytoplasm)
   Genes: ERG20

25. farnesyltranstransferase (No1)
   farnesyl diphosphate + isopentenyl diphosphate + 8.41751e-05 prot_Q12051 → geranylgeranyl diphosphate + diphosphate  (cytoplasm)
   Genes: BTS1

26. isopentenyl-diphosphate D-isomerase (No1)
   isopentenyl diphosphate + 9.29023e-09 prot_P15496 → prenyl diphosphate(3-)  (cytoplasm)
   Genes: IDI1

27. isopentenyl-diphosphate D-isomerase (reversible) (No1)
   prenyl diphosphate(3-) + 0.00458486 prot_P15496 → isopentenyl diphosphate  (cytoplasm)
   Genes: IDI1

28. mevalonate kinase (ctp) (No1)
   (R)-mevalonate + CTP + 1.26839e-05 prot_P07277 → (R)-5-phosphomevalonic acid + CDP + H+  (cytoplasm)
   Genes: ERG12

29. mevalonate kinase (gtp) (No1)
   (R)-mevalonate + GTP + 1.26839e-05 prot_P07277 → (R)-5-phosphomevalonic acid + GDP + H+  (cytoplasm)
   Genes: ERG12

30. mevalonate kinase (UTP) (No1)
   (R)-mevalonate + UTP + 1.26839e-05 prot_P07277 → (R)-5-phosphomevalonic acid + H+ + UDP  (cytoplasm)
   Genes: ERG12

31. trans-pentaprenyltranstransferase (No1)
   isopentenyl diphosphate [mitochondrion] + pentaprenyl diphosphate [mitochondrion] + 0.00750751 prot_P18900 [cytoplasm] → diphosphate [mitochondrion] + hexaprenyl diphosphate [mitochondrion]
   Genes: COQ1

32. cis-prenyltransferase step 14 (reversible) (arm)
   diphosphate + heptadecaprenyl diphosphate → pmet_r_0294_REV  (lipid particle)
   Genes: RER2 or SRT1

33. cis-prenyltransferase step 15 (reversible) (arm)
   diphosphate + octadecaprenyl diphosphate → pmet_r_0295_REV  (lipid particle)
   Genes: RER2 or SRT1

34. acetyl-CoA C-acetyltransferase (No1)
   2 acetyl-CoA + 3.08642e-07 prot_P41338 → acetoacetyl-CoA + CoA  (cytoplasm)
   Genes: ERG10

35. hydroxymethylglutaryl CoA synthase (No1)
   acetoacetyl-CoA + acetyl-CoA + H2O + 0.000669344 prot_P54839 → 3-hydroxy-3-methylglutaryl-CoA + CoA + H+  (cytoplasm)
   Genes: ERG13

36. hydroxymethylglutaryl CoA reductase (arm)
   3-hydroxy-3-methylglutaryl-CoA + 2 H+ + 2 NADPH → pmet_r_0558  (cytoplasm)
   Genes: HMG2 or HMG1

37. acetyl-CoA C-acetyltransferase (reversible) (No1)
   acetoacetyl-CoA + CoA + 5.55556e-11 prot_P41338 → 2 acetyl-CoA  (cytoplasm)
   Genes: ERG10

38. acetyl-CoA C-acetyltransferase (No1)
   2 acetyl-CoA [mitochondrion] + 3.08642e-07 prot_P41338 [cytoplasm] → acetoacetyl-CoA [mitochondrion] + CoA [mitochondrion]
   Genes: ERG10

39. hydroxymethylglutaryl CoA synthase (No1)
   acetoacetyl-CoA [mitochondrion] + acetyl-CoA [mitochondrion] + H2O [mitochondrion] + 0.000669344 prot_P54839 [cytoplasm] → 3-hydroxy-3-methylglutaryl-CoA [mitochondrion] + CoA [mitochondrion] + H+ [mitochondrion]
   Genes: ERG13

40. acetyl-CoA C-acetyltransferase (reversible) (No1)
   acetoacetyl-CoA [mitochondrion] + CoA [mitochondrion] + 5.55556e-11 prot_P41338 [cytoplasm] → 2 acetyl-CoA [mitochondrion]
   Genes: ERG10

41. CAAX farnesyltransferase (No1)
   4-hydroxybenzoate + nonaprenyl diphosphate + 0.000213593 prot_P22007 + 0.000213593 prot_P29703 → diphosphate + 2 H+ + nonaprenyl 4-hydroxybenzoate  (cytoplasm)
   Genes: RAM1 and RAM2

42. CAAX farnesyltransferase (reversible) (No1)
   diphosphate + 2 H+ + nonaprenyl 4-hydroxybenzoate + 0.000213593 prot_P22007 + 0.000213593 prot_P29703 → 4-hydroxybenzoate + nonaprenyl diphosphate  (cytoplasm)
   Genes: RAM1 and RAM2

Genes: ERG10, RAM1, RAM2, RER2, SRT1, ERG20, BTS1, HMG2, HMG1, ERG13, IDI1, ERG12, MVD1, ERG8, COQ1

Subsystem: Terpenoid backbone biosynthesis